FNEB7-bin-3_model_KBase_model (celawson87/reverseEcology): Glutathione metabolism
Organism: an organism or community that the file does not name
6 reactions and 13 genes.
The model file names no subsystems; reactions are grouped by the subsystem or pathway that their identifiers have in BiGG, VMH, KEGG or MetaCyc, so a group may be only a fragment of its pathway.

1. gamma-L-Glutamyl-L-cysteine:glycine ligase (ADP-forming) (rxn00351_c0), EC 6.3.2.3
   ATP + Glycine + gamma-Glutamylcysteine -> ADP + Phosphate + GSH + H+  (cytosol_0)
   Genes: FNEB7-bin-3.genome.CDS.7082

2. Glutathione:hydrogen-peroxide oxidoreductase (rxn00205_c0), EC 1.11.1.9
   H2O2 + 2 GSH -> 2 H2O + Oxidized glutathione  (cytosol_0)
   Genes: ((FNEB7-bin-3.genome.CDS.6389)) or ((FNEB7-bin-3.genome.CDS.6389))

3. Thiosulfate:thiol sulfurtransferase (rxn06060_c0), EC 2.8.1.3
   2 GSH + H2S2O3 <-> H+ + Sulfite + Oxidized glutathione + H2S  (cytosol_0)
   Genes: FNEB7-bin-3.genome.CDS.4675 or FNEB7-bin-3.genome.CDS.4861 or FNEB7-bin-3.genome.CDS.6292

4. glutathione gamma glutamylaminopeptidase (rxn00350_c0), EC 2.3.2.2, 3.4.19.13
   H2O + GSH <-> L-Glutamate + Cys-Gly  (cytosol_0)
   Genes: FNEB7-bin-3.genome.CDS.4756 or FNEB7-bin-3.genome.CDS.7084

5. L-Glutamate:L-cysteine gamma-ligase (ADP-forming) (rxn00646_c0), EC 6.3.2.2
   ATP + L-Glutamate + L-Cysteine -> ADP + Phosphate + H+ + gamma-Glutamylcysteine  (cytosol_0)
   Genes: FNEB7-bin-3.genome.CDS.7083

6. L cysteinylglycine dipeptidase (rxn00650_c0), EC 3.4.11.1, 3.4.11.2, 3.4.11.23
   H2O + Cys-Gly <-> Glycine + L-Cysteine  (cytosol_0)
   Genes: ((FNEB7-bin-3.genome.CDS.4915 or FNEB7-bin-3.genome.CDS.4726)) or ((FNEB7-bin-3.genome.CDS.6547)) or ((FNEB7-bin-3.genome.CDS.5256 or FNEB7-bin-3.genome.CDS.4163))